Brevundimonas-naejangsanensis (paromita98/RECONSTRUCTION-OF-GENOME-SCALE-METABOLIC-MODEL): L-lysine biosynthesis VI
Organism: Brevundimonas naejangsanensis
7 reactions and 5 genes.

1. ATP:L-aspartate 4-phosphotransferase (rxn00337_c0), EC 2.7.2.4
   ATP + L-Aspartate <-> ADP + 4-Phospho-L-aspartate  (cytosol)
   Genes: NZ_CP032707_1_1371172_1372407

2. L-Aspartate-4-semialdehyde:NADP+ oxidoreductase (phosphorylating) (rxn01643_c0), EC 1.2.1.11
   Phosphate + NADP + L-Aspartate4-semialdehyde <-> H+ + NADPH + 4-Phospho-L-aspartate  (cytosol)
   Genes: NZ_CP032707_1_1043961_1042936

3. L-Aspartate-4-semialdehyde hydro-lyase (adding pyruvate and cyclizing) (rxn01644_c0), EC 4.3.3.7, 4.2.1.52
   Pyruvate + L-Aspartate4-semialdehyde -> H2O + H+ + (2S,4S)-4-Hydroxy-2,3,4,5-tetrahydrodipicolinate  (cytosol)
   Genes: NZ_CP032707_1_2590628_2591494

4. 2,3,4,5-Tetrahydrodipicolinate:NAD+ oxidoreductase (rxn02928_c0), EC 1.17.1.8, 1.3.1.26
   H+ + NADH + (2S,4S)-4-Hydroxy-2,3,4,5-tetrahydrodipicolinate -> H2O + NAD + tetrahydrodipicolinate  (cytosol)

5. 2,3,4,5-Tetrahydrodipicolinate:NADP+ oxidoreductase (rxn02929_c0), EC 1.17.1.8, 1.3.1.26
   H+ + NADPH + (2S,4S)-4-Hydroxy-2,3,4,5-tetrahydrodipicolinate -> H2O + NADP + tetrahydrodipicolinate  (cytosol)

6. LL-2,6-Diaminoheptanedioate 2-epimerase (rxn01974_c0), EC 5.1.1.7
   LL-2,6-Diaminopimelate <-> meso-2,6-Diaminopimelate  (cytosol)
   Genes: NZ_CP032707_1_1066511_1067392

7. meso-2,6-diaminoheptanedioate carboxy-lyase (L-lysine-forming) (rxn00313_c0), EC 4.1.1.20
   H+ + meso-2,6-Diaminopimelate -> CO2 + L-Lysine  (cytosol)
   Genes: NZ_CP032707_1_1427648_1426398

Genes: NZ_CP032707_1_1427648_1426398, NZ_CP032707_1_1371172_1372407, NZ_CP032707_1_1043961_1042936, NZ_CP032707_1_2590628_2591494, NZ_CP032707_1_1066511_1067392